One subsystem of SRR9222326.asm1 (Gibbons-Lab/2021_microbiome_course_data), a genome-scale metabolic model of an organism or community that the file does not name: 20 reactions and 14 genes.
The model file names no subsystems; reactions are grouped by the subsystem or pathway that their identifiers have in BiGG, VMH, KEGG or MetaCyc, so a group may be only a fragment of its pathway.

1. Tetrahydrodipicolinate acetyltransferase, EC 2.3.1.-, 2.3.1.89
   Acetyl-CoA + H2O + 2,3,4,5-Tetrahydrodipicolinate <=> N Acetyl L 2 amino 6 oxopimelate + CoA  (cytosol)
   Genes: k141_11_37

2. Acetyl L L diaminopimelate aminotransferase
   N Acetyl L 2 amino 6 oxopimelate + L-Glutamate => N6 Acetyl LL 2 6 diaminopimelate + 2-Oxoglutarate  (cytosol)
   Genes: k141_101_28

3. N6 acetyl LL 2 6 diaminoheptanedioate amidohydrolase
   N6 Acetyl LL 2 6 diaminopimelate + H2O <=> LL-2,6-Diaminoheptanedioate + Acetate  (cytosol)

4. Histidinol phosphate transaminase, EC 2.6.1.9
   L-Glutamate + 3-(Imidazol-4-yl)-2-oxopropyl phosphate <=> 2-Oxoglutarate + L-Histidinol phosphate  (cytosol)
   Genes: k141_161_141

5. Ornithine transaminase, EC 2.6.1.13
   2-Oxoglutarate + L Ornithine => L-Glutamate 5-semialdehyde + L-Glutamate  (cytosol)
   Genes: k141_153_24

6. Arginase, EC 3.5.3.1
   L-Arginine + H2O => L Ornithine + Urea  (cytosol)
   Genes: k141_153_23

7. Dihydroxy acid dehydratase  2 3 dihydroxy 3 methylpentanoate
   (R)-2,3-Dihydroxy-3-methylpentanoate => R 2 Oxo 3 methylpentanoate + H2O  (cytosol)
   Genes: k141_112_334

8. Isoleucine dehydrogenase, EC 1.4.1.20, 1.4.1.9
   H2O + L-Isoleucine + NAD+ <=> R 2 Oxo 3 methylpentanoate + H+ + NADH + Ammonium  (cytosol)

9. Imidazole glycerol 3 phosphate synthase, EC 2.4.2.-, 4.1.3.-
   L-Glutamine + 5-[(5-phospho-1-deoxyribulos-1-ylamino)methylideneamino]-1-(5-phosphoribosyl)imidazole-4-carboxamide => 5-Amino-1-(5-Phospho-D-ribosyl)imidazole-4-carboxamide + D-erythro-1-(Imidazol-4-yl)glycerol 3-phosphate + L-Glutamate + H+  (cytosol)
   Genes: k141_159_122

10. Imidazoleglycerol phosphate dehydratase, EC 4.2.1.19
   D-erythro-1-(Imidazol-4-yl)glycerol 3-phosphate => H2O + 3-(Imidazol-4-yl)-2-oxopropyl phosphate  (cytosol)
   Genes: k141_161_140

11. Imidazolonepropionase, EC 3.5.2.7
   4-Imidazolone-5-propanoate + H2O => N-Formimidoyl-L-glutamate  (cytosol)
   Genes: k141_174_44

12. L methionine S oxide reductase  trdrd, EC 1.8.4.13, 1.8.4.14
   L Methionine S oxide + Reduced thioredoxin => H2O + L-Methionine + Oxidized thioredoxin  (cytosol)
   Genes: k141_159_147

13. L methionine R oxide  H2O2
   Hydrogen peroxide + L-Methionine => H2O + L methionine R oxide  (cytosol)
   Genes: k141_159_147

14. L methionine R oxide reductase  trdrd
   L methionine R oxide + Reduced thioredoxin => H2O + L-Methionine + Oxidized thioredoxin  (cytosol)
   Genes: k141_159_147

15. Phosphoribosyl AMP cyclohydrolase, EC 3.5.4.19
   H2O + 1-(5-Phosphoribosyl)-AMP => 1-(5-Phosphoribosyl)-5-[(5-phosphoribosylamino)methylideneamino]imidazole-4-carboxamide  (cytosol)
   Genes: k141_159_123

16. 5 deoxyribos 5 ylhomocysteinase, EC 4.4.1.21
   H2O + S-Ribosyl-L-homocysteine => L-Homocysteine + D-Ribose  (cytosol)

17. Sulfinoalanine decarboxylase, EC 4.1.1.15, 4.1.1.29
   L-Cysteate + H+ => CO2 + Taurine  (cytosol)

18. O succinylhomoserine lyase  methanethiol, EC 4.2.99.9
   Methanethiol + O-Succinyl-L-homoserine => H+ + L-Methionine + Succinate  (cytosol)
   Genes: k141_127_80

19. Tryptophanase  L cysteine, EC 4.4.1.1, 4.4.1.28, 4.4.1.8
   L-Cysteine + H2O => Hydrogen sulfide + Ammonium + Pyruvate  (cytosol)
   Genes: k141_10_98

20. 2 keto 4 methylthiobutyrate transamination
   2-keto-4-methylthiobutyrate + L-Aspartate => L-Methionine + Oxaloacetate  (cytosol)
   Genes: k141_165_20

Subsystem: Amino acids and related molecules